Glyoxylate and dicarboxylate metabolism in Pseudoalteromonas haloplanktis (strain TAC 125)
Subsystem of Path2Models BMID000000141809, a genome-scale metabolic model of Pseudoalteromonas haloplanktis (strain TAC 125). It holds 28 reactions and 49 genes.
The model assigns no subsystems; reactions are grouped by the KEGG pathway of their KEGG reaction, so a group may be only a fragment of its pathway. Arrows are two-way because the pipeline did not curate directions.

reaction | equation | compartment | EC | gene rule | PMID
MNXR30609_i: isocitrate hydro-lyase (cis-aconitate-forming) | H2O + cis-aconitate(3-) ⇌ isocitrate(3-) | intracellular | 4.2.1.3 | PSHAa0159 or PSHAa0184 or PSHAa1773 | -
MNXR31733_i: isocitrate glyoxylate-lyase (succinate-forming) | isocitrate(3-) ⇌ succinate(2-) + glyoxylate | intracellular | 4.1.3.1 | PSHAb0062 | -
MNXR3388_i: acetyl-CoA:glyoxylate C-acetyltransferase (thioester-hydrolysing, carboxymethyl-forming) | H2O + acetyl-CoA(4-) + glyoxylate ⇌ H(+) + CoA + (S)-malate | intracellular | 2.3.3.9, 4.1.3.2 | PSHAb0061 or MetaCyc_GJIU_3135_MONOMER | -
MNXR3464_i: (S)-malate:NAD+ oxidoreductase | H(+) + NADH(2-) + oxaloacetate ⇌ NAD(+) + (S)-malate | intracellular | 1.1.1.299, 1.1.1.37, 1.1.1.38 | PSHAa2658 or MetaCyc_GJIU_2713_MONOMER | -
MNXR2769_i: D-Glycerate:NAD+ 2-oxidoreductase | H(+) + NADH(2-) + 3-hydroxypyruvate ⇌ D-glycerate + NAD(+) | intracellular | 1.1.1.26, 1.1.1.29, 1.1.1.79, 1.1.1.81 | PSHAa2153 | -
MNXR2756_i: ATP:(R)-glycerate 3-phosphotransferase | H(+) + 3-phospho-D-glycerate + ADP ⇌ D-glycerate + ATP | intracellular | 2.7.1.31 | PSHAb0379 | -
MNXR3016_i: D-Glycerate:NADP+ 2-oxidoreductase | H(+) + 3-hydroxypyruvate + NADPH ⇌ D-glycerate + NADP(+) | intracellular | 1.1.1.79, 1.1.1.81, 1.1.1.92 | PSHAa2153 | -
MNXR5147_i: (R)-Glycerate:NAD+ oxidoreductase | H(+) + NADH(2-) + 2-hydroxy-3-oxopropanoate ⇌ D-glycerate + NAD(+) | intracellular | 1.1.1.-, 1.1.1.60 | PSHAa1254 | -
MNXR6034_i: (R)-Glycerate:NADP+ oxidoreductase | H(+) + 2-hydroxy-3-oxopropanoate + NADPH ⇌ D-glycerate + NADP(+) | intracellular | 1.1.1.60 | PSHAa1254 or MetaCyc_GJIU_1288_MONOMER | -
MNXR2760_i: glycolate:NADP+ oxidoreductase | H(+) + NADPH + glyoxylate ⇌ glycolate + NADP(+) | intracellular | 1.1.1.26, 1.1.1.79 | PSHAa2153 or PSHAa0977 | -
MNXR2764_i: Glycolate:oxygen 2-oxidoreductase | hydrogen peroxide + glyoxylate ⇌ glycolate + dioxygen | intracellular | 1.1.3.-, 1.1.3.15 | PSHAa0977 or PSHAa2153 | -
MNXR4193_i: 2-Phosphoglycolate phosphohydrolase | H2O + 2-phosphonatoglycolate(3-) ⇌ glycolate + phosphate | intracellular | 3.1.3.18 | PSHAa1419 or PSHAa1814 or PSHAa2709 or MetaCyc_GJIU_1454_MONOMER or MetaCyc_GJIU_1850_MONOMER or MetaCyc_GJIU_2764_MONOMER | -
MNXR2759_i: Glycolate:NAD+ oxidoreductase | H(+) + NADH(2-) + glyoxylate ⇌ glycolate + NAD(+) | intracellular | 1.1.1.26, 1.1.1.29, 1.1.1.79 | PSHAa0977 or PSHAa2153 | -
MNXR56637_i: glycolate:acceptor 2-oxidoreductase | AH2 + glyoxylate ⇌ glycolate + an oxidized electron acceptor | intracellular | 1.1.99.14 | PSHAa0977 or PSHAa2153 | -
MNXR2758_i: glycine synthase | glycine + (6S)-5,6,7,8-tetrahydrofolate + NAD(+) ⇌ NADH(2-) + CO(2) + NH4(+) + (6R)-5,10-methylenetetrahydrofolate | intracellular | 1.4.4.2, 1.8.1.4, 2.1.2.10 | PSHAa2474 or PSHAa2475 or MetaCyc_GJIU_2530_MONOMER | -
MNXR2619_i: 5,10-Methylenetetrahydrofolate:glycine hydroxymethyltransferase | (6R)-5,10-methylenetetrahydrofolate + H2O + glycine ⇌ L-serine + (6S)-5,6,7,8-tetrahydrofolate | intracellular | 2.1.2.1 | PSHAa2376 or PSHAa2475 or MetaCyc_GJIU_2430_MONOMER | -
MNXR5465_i: L-Serine:glyoxylate aminotransferase | L-serine + glyoxylate ⇌ glycine + 3-hydroxypyruvate | intracellular | 2.6.1.45 | PSHAa2376 | -
MNXR2317_i: 10-Formyltetrahydrofolate amidohydrolase | H2O + 10-formyltetrahydrofolate(2-) ⇌ H(+) + formate + (6S)-5,6,7,8-tetrahydrofolate | intracellular | 3.5.1.10 | PSHAa0701 or MetaCyc_GJIU_711_MONOMER | -
MNXR31971_i: N-Formyl-L-glutamate amidohydrolase | formate + L-glutamate ⇌ N-formyl-L-glutamate(2-) + H2O | intracellular | 3.5.1.68 | PSHAa0429 or MetaCyc_GJIU_435_MONOMER | -
MNXR32767_i: L-Glutamate:ammonia ligase (ADP-forming) | H(+) + L-glutamine zwitterion + ADP + phosphate ⇌ NH4(+) + ATP + L-glutamate | intracellular | 6.3.1.2 | PSHAa0166 or PSHAa2335 or MetaCyc_GJIU_169_MONOMER | -
MNXR1045_i: hydrogen-peroxide:hydrogen-peroxide oxidoreductase | 2 H2O + dioxygen ⇌ 2 hydrogen peroxide | intracellular | 1.11.1.21, 1.11.1.6 | PSHAa1737 or PSHAb0205 or MetaCyc_GJIU_3272_MONOMER or MetaCyc_GJIU_1773_MONOMER | -
MNXR13127_i: D-Ribulose 1,5-bisphosphate oxygenase | 2 H(+) + 3-phospho-D-glycerate + 2-phosphonatoglycolate(3-) ⇌ D-ribulose 1,5-bisphosphate(4-) + dioxygen | intracellular | 4.1.1.-, 4.1.1.39 | PSHAa2188 | -
MNXR1487_i: 4-hydroxy-2-oxoglutarate glyoxylate-lyase (pyruvate-forming) | pyruvate + glyoxylate ⇌ 4-hydroxy-2-oxoglutarate(2-) | intracellular | 4.1.1.3, 4.1.2.14, 4.1.3.16 | PSHAa1367 or PSHAa1744 | -
MNXR443_i: citrate hydro-lyase (cis-aconitate-forming) | H2O + cis-aconitate(3-) ⇌ citrate | intracellular | 4.2.1.3, 4.2.1.4 | PSHAa0159 or PSHAa0184 or PSHAa1773 or MetaCyc_GJIU_162_MONOMER or MetaCyc_GJIU_186_MONOMER or MetaCyc_GJIU_1809_MONOMER | -
MNXR1298_i: acetyl-CoA:oxaloacetate C-acetyltransferase (thioester-hydrolysing) | H2O + acetyl-CoA(4-) + oxaloacetate ⇌ H(+) + CoA + citrate | intracellular | 2.3.3.1, 2.3.3.3, 4.1.3.7 | PSHAa1653 or MetaCyc_GJIU_1686_MONOMER | -
MNXR341_i: Acetyl-CoA:acetyl-CoA C-acetyltransferase | CoA + acetoacetyl-CoA(4-) ⇌ 2 acetyl-CoA(4-) | intracellular | 2.3.1.16, 2.3.1.9 | PSHAa0908 or PSHAa1454 or PSHAa1586 or PSHAa2128 | -
MNXR154_i: (3R)-3-Hydroxybutanoyl-CoA hydro-lyase | H2O + crotonoyl-CoA(4-) ⇌ (R)-3-hydroxybutanoyl-CoA(4-) | intracellular | 1.1.1.36, 4.2.1.55 | MetaCyc_GJIU_1492_MONOMER | -
MNXR4981_i: (R,R)-tartrate hydro-lyase (oxaloacetate-forming) | H2O + oxaloacetate ⇌ L-tartrate | intracellular | 4.2.1.32, 4.2.1.81 | MetaCyc_GJIU_1200_MONOMER | -

Genes: PSHAa0159, PSHAa0184, PSHAa1773, MetaCyc_GJIU_162_MONOMER, MetaCyc_GJIU_186_MONOMER, MetaCyc_GJIU_1809_MONOMER, PSHAa1653, MetaCyc_GJIU_1686_MONOMER, PSHAa2658, MetaCyc_GJIU_2713_MONOMER, PSHAa0908, PSHAa1454, PSHAa1586, PSHAa2128, PSHAa0166, PSHAa2335, MetaCyc_GJIU_169_MONOMER, PSHAb0379, PSHAa2376, PSHAa2475, MetaCyc_GJIU_2430_MONOMER, PSHAa2153, PSHAa0429, MetaCyc_GJIU_435_MONOMER, PSHAb0061, MetaCyc_GJIU_3135_MONOMER, PSHAa1367, PSHAa1744, PSHAb0062, PSHAa0701, MetaCyc_GJIU_711_MONOMER, PSHAa0977, PSHAa1254, MetaCyc_GJIU_1288_MONOMER, PSHAa1419, PSHAa1814, PSHAa2709, MetaCyc_GJIU_1454_MONOMER, MetaCyc_GJIU_1850_MONOMER, MetaCyc_GJIU_2764_MONOMER, PSHAa2474, MetaCyc_GJIU_2530_MONOMER, PSHAa1737, PSHAb0205, MetaCyc_GJIU_3272_MONOMER, MetaCyc_GJIU_1773_MONOMER, PSHAa2188, MetaCyc_GJIU_1492_MONOMER, MetaCyc_GJIU_1200_MONOMER